One carbon pool by folate in Corynebacterium glutamicum ATCC 13032
Subsystem of Corynebacterium glutamicum ATCC 13032_GCF_000011325.1.seed (wupeng1998/PEAR), a genome-scale metabolic model of Corynebacterium glutamicum ATCC 13032. It holds 8 reactions and 6 genes.
The model file names no subsystems; reactions are grouped by the subsystem or pathway that their identifiers have in BiGG, VMH, KEGG or MetaCyc, so a group may be only a fragment of its pathway.

1. 5-methyltetrahydrofolate:NADP+ oxidoreductase, EC 1.5.1.20
   NADP + 5-Methyltetrahydrofolate ⇌ NADPH + H+ + 5-10-Methylenetetrahydrofolate  (cytosol)
   Genes: metF

2. 5,10-methylenetetrahydrofolate:NADP+ oxidoreductase, EC 1.5.1.5
   NADP + 5-10-Methylenetetrahydrofolate ⇌ NADPH + 5-10-Methenyltetrahydrofolate  (cytosol)
   Genes: CGL_RS03240

3. 5,10-Methenyltetrahydrofolate 5-hydrolase(decyclizing), EC 3.5.4.9
   H2O + 5-10-Methenyltetrahydrofolate ⇌ H+ + 10-Formyltetrahydrofolate  (cytosol)
   Genes: CGL_RS03240

4. rxn03005, EC 2.1.2.2
   2 H+ + Tetrahydrofolate + N-Formyl-GAR ⇌ H2O + 5-10-Methenyltetrahydrofolate + GAR  (cytosol)
   Genes: purN

5. S-Aminomethyldihydrolipoylprotein:(6S)-tetrahydrofolate aminomethyltransferase (ammonia-forming), EC 2.1.2.10
   H2O + 5-10-Methenyltetrahydrofolate ⇌ H+ + 5-Formyltetrahydrofolate  (cytosol)
   Genes: glyA

6. 5-Formyltetrahydrofolate cyclo-ligase (ADP-forming), EC 6.3.3.2
   ATP + 5-Formyltetrahydrofolate → ADP + Phosphate + 5-10-Methenyltetrahydrofolate  (cytosol)
   Genes: CGL_RS04425

7. 5,6,7,8-Tetrahydrofolate:NADP+ oxidoreductase, EC 1.5.1.3
   NADP + Tetrahydrofolate ⇌ NADPH + H+ + Dihydrofolate  (cytosol)
   Genes: CGL_RS04240

8. Dihydrofolate:NADP+ oxidoreductase, EC 1.5.1.3
   NADP + Dihydrofolate ⇌ NADPH + H+ + Folate  (cytosol)
   Genes: CGL_RS04240

Genes: metF, CGL_RS03240, CGL_RS04425, purN, glyA, CGL_RS04240